soybeangeorge (diCenzo-Lab/011_2023_Soybean_FBA): jasmonic acid biosynthesis
Organism: an organism or community that the file does not name
18 reactions and 51 genes.
The model file names no subsystems; reactions are grouped by the subsystem or pathway that their identifiers have in BiGG, VMH, KEGG or MetaCyc, so a group may be only a fragment of its pathway.

1. (9Z,11E,14Z)-(13S)-hydroperoxyoctadeca-9,11,14-trienoate
   13(S)-HPOTE => H2O + 12,13(S)-epoxylinolenate  (cytosol)
   Genes: GN7V-63526 or GN7V-57352 or GN7V-50815 or GN7V-65830

2. (9Z)-(13S)-12,13-Epoxyoctadeca-9,11,15-trienoate isomerase
   12,13(S)-epoxylinolenate <=> 12-oxo-cis-10,15-phytodienoate  (cytosol)
   Genes: GN7V-40541 or GN7V-44582 or GN7V-44624 or GN7V-44964 or GN7V-49220 or GN7V-58774

3. 8-[(1R,2R)-3-oxo-2-{(Z)-pent-2-enyl}cyclopentyl]octanoate:NADP+
   H+ + NADPH + 12-oxo-cis-10,15-phytodienoate => NADP+ + 3-oxo-2-(cis-2'-pentenyl)-cyclopentane-1-octanoate  (cytosol)
   Genes: GN7V-65837 or GN7V-66915 or GN7V-41187 or GN7V-43628 or GN7V-46928 or GN7V-50477 or GN7V-53397 or GN7V-54828 or GN7V-59190 or GN7V-60293 or GN7V-60379 or GN7V-60701 or GN7V-61749 or GN7V-63772 or GN7V-63815

4. rxn07677
   CoA + 3-oxo-2-(cis-2'-pentenyl)-cyclopentane-1-octanoate + ATP => diphosphate + AMP + OPC8-CoA  (cytosol)
   Genes: GN7V-65731 or GN7V-65823 or GN7V-41495 or GN7V-41764 or GN7V-43951 or GN7V-44155 or GN7V-45286 or GN7V-50915 or GN7V-52756 or GN7V-53295 or GN7V-57230 or GN7V-57812 or GN7V-58254 or GN7V-58384 or GN7V-62587 or GN7V-62781 or GN7V-64250

5. RXN-10696
   oxygen + OPC8-CoA => hydrogen peroxide + OPC8-trans-2-enoyl-CoA  (cytosol)
   Genes: GN7V-52248 or GN7V-52219 or GN7V-55482 or GN7V-61471 or GN7V-47630

6. RXN-10697
   H2O + OPC8-trans-2-enoyl-CoA => OPC8-3-hydroxyacyl-CoA  (cytosol)
   Genes: GN7V-45343 or GN7V-41949

7. RXN-10698
   NAD c + OPC8-3-hydroxyacyl-CoA => H+ + NADH + OPC8-3-ketoacyl-CoA  (cytosol)
   Genes: GN7V-45343 or GN7V-41949

8. RXN-10699
   CoA + OPC8-3-ketoacyl-CoA => acetyl-CoA + OPC6-CoA  (cytosol)
   Genes: GN7V-52154 or GN7V-49027

9. RXN-10706
   oxygen + OPC6-CoA => hydrogen peroxide + OPC6-trans-2-enoyl-CoA  (cytosol)
   Genes: GN7V-52248 or GN7V-52219 or GN7V-55482 or GN7V-61471 or GN7V-47630

10. RXN-10704
   H2O + OPC6-trans-2-enoyl-CoA => OPC6-3-hydroxyacyl-CoA  (cytosol)
   Genes: GN7V-45343 or GN7V-41949

11. RXN-10702
   NAD c + OPC6-3-hydroxyacyl-CoA => H+ + NADH + OPC6-3-ketoacyl-CoA  (cytosol)
   Genes: GN7V-45343 or GN7V-41949

12. RXN-10700
   CoA + OPC6-3-ketoacyl-CoA => acetyl-CoA + OPC4-CoA  (cytosol)
   Genes: GN7V-52154 or GN7V-49027

13. RXN-10707
   oxygen + OPC4-CoA => hydrogen peroxide + OPC4-trans-2-enoyl-CoA  (cytosol)
   Genes: GN7V-52248 or GN7V-52219 or GN7V-55482 or GN7V-61471 or GN7V-47630

14. RXN-10705
   H2O + OPC4-trans-2-enoyl-CoA => OPC4-3-hydroxyacyl-CoA  (cytosol)
   Genes: GN7V-45343 or GN7V-41949

15. RXN-10703
   NAD c + OPC4-3-hydroxyacyl-CoA => H+ + NADH + OPC4-3-ketoacyl-CoA  (cytosol)
   Genes: GN7V-45343 or GN7V-41949

16. RXN-10701
   CoA + OPC4-3-ketoacyl-CoA => acetyl-CoA + jasmonoyl-CoA  (cytosol)
   Genes: GN7V-52154 or GN7V-49027

17. RXN-10708
   H2O + jasmonoyl-CoA => H+ + CoA + (+)-7-iso-jasmonate  (cytosol)

18. RXN-745
   (+)-7-iso-jasmonate => (-)-jasmonate  (cytosol)